Escherichia_coli_W3110_SEED_model (yw595/SEED): Methylcitrate cycle
Organism: Escherichia coli str. K-12 substr. W3110
6 reactions and 6 genes.

1. (2S,3R)-3-Hydroxybutane-1,2,3-tricarboxylate hydro-lyase (rxn03061), EC 4.2.1.99
   Methylisocitrate ⇌ H2O + cis-2-Methylaconitate  (cytosol)
   Genes: (peg.115) or (peg.1238)

2. 2-Hydroxybutane-1,2,3-tricarboxylate hydro-lyase (rxn03060), EC 4.2.1.79
   2-Methylcitrate ⇌ H2O + cis-2-Methylaconitate  (cytosol)
   Genes: peg.322

3. Propanoate:CoA ligase (AMP-forming) (rxn00986), EC 6.2.1.1
   PPi + Propionyladenylate → ATP + H+ + Propionate  (cytosol)
   Genes: peg.3906

4. (2S,3R)-3-Hydroxybutane-1,2,3-tricarboxylate pyruvate-lyase (rxn00289), EC 4.1.3.30
   Methylisocitrate ⇌ Pyruvate + Succinate  (cytosol)
   Genes: peg.320

5. Propinol adenylate:CoA ligase (AMP-forming) (rxn00675), EC 6.2.1.1
   CoA + Propionyladenylate → AMP + Propionyl-CoA  (cytosol)
   Genes: peg.3906

6. 2-Methylcitrate oxaloacetate-lyase (rxn00679), EC 4.1.3.31
   H2O + Oxaloacetate + Propionyl-CoA → CoA + H+ + 2-Methylcitrate  (cytosol)
   Genes: peg.321